Results_151012_glucose_0.25_iMM904_NADcorrected_1127_FTHFLm_g_m_n_c (tlawrence3/Tasmanian-Devil): Complex Alcohol Metabolism
Organism: Saccharomyces cerevisiae S288C
21 reactions and 17 genes.
The model file names no subsystems; reactions are grouped by the subsystem or pathway that their identifiers have in BiGG, VMH, KEGG or MetaCyc, so a group may be only a fragment of its pathway.

reaction | equation | compartment | EC | gene rule | PMID
R_3MOBDC: 3 Methyl 2 oxobutanoate decarboxylase | 3 Methyl 2 oxobutanoate -> 2_methylpropanal + CO2 | cytosol | 4.1.1.72 | PDC5 or PDC1 or (PDC6 and PDC6) | -
R_ALCD23xi: Aldehyde dehydrogenase  isobutyl alcohol  NAD | 2_methylpropanal -> isobutyl_alcohol | cytosol | 1.1.1.1 | ADH4 or ADH5 or SFA1 or ADH1 or ADH2 | -
R_OHACT4: Alcohol Acetyltransferase  isobutyl alcohol | Acetyl_CoA + isobutyl_alcohol -> Coenzyme_A + isobutyl_acetate | cytosol | - | ATF1 or ATF2 | -
R_ACHLE2: Isobutyl acetate hydrolyzing esterase | isobutyl_acetate -> Acetate + isobutyl_alcohol | cytosol | 3.1 | IAH1 | -
R_3MOPDC: 3 Methyl 2 oxopentanoate decarboxylase | S 3 Methyl 2 oxopentanoate -> 2_methylbutyraldehyde + CO2 | cytosol | 4.1.1.72 | PDC1 or THI3 or PDC5 or PDC6 or ARO10 | -
R_ALCD22xi: Aldehyde dehydrogenase  2 methylbutanol  NAD | 2_methylbutyraldehyde -> 2 methyl 1 butanol | cytosol | 1.1.1.1, 1.1.1.2 | ADH5 or ADH2 or SFA1 or ADH4 or ADH1 | -
R_OHACT3: Alcohol Acetyltransferase  2 methylbutanol | 2 methyl 1 butanol + Acetyl_CoA -> 2 methylbutyl acetate + Coenzyme_A | cytosol | - | ATF1 or ATF2 | -
R_ALCD22yi: Aldehyde dehydrogenase  2 methylbutanol  NADP | 2_methylbutyraldehyde -> 2 methyl 1 butanol | cytosol | 1.1.1.2, 1.1.1.21 | YPR1 or ADH6 or CSG2 | -
R_ALCD22xim: Aldehyde dehydrogenase  2 methylbutanol  NAD   mitochondrial | 2_methylbutyraldehyde -> 2 methyl 1 butanol | mitochondrion | 1.1.1.1, 1.1.1.2 | ADH3 | -
R_ALCD23xim: Aldehyde dehydrogenase  isobutyl alcohol  NAD   mitochondrial | 2_methylpropanal -> isobutyl_alcohol | mitochondrion | 1.1.1.1 | ADH3 | -
R_ALCD24xi: Aldehyde dehydrogenase  isoamyl alcohol  NAD | 3_Methylbutanal -> Isoamyl_alcohol | cytosol | 1.1.1.1, 1.1.1.265 | SFA1 or ADH4 or ADH2 or ADH1 or ADH5 | -
R_OHACT2: Alcohol Acetyltransferase  isoamyl alcohol | Acetyl_CoA + Isoamyl_alcohol -> Coenzyme_A + isoamyl_acetate | cytosol | 2.3.1.84 | ATF1 or ATF2 | -
R_ACHLE1: Isoamyl acetate hydrolyzing esterase | isoamyl_acetate -> Acetate + Isoamyl_alcohol | cytosol | 3.1 | IAH1 | -
R_ALCD24xim: Aldehyde dehydrogenase  isoamyl alcohol  NAD   mitochondrial | 3_Methylbutanal -> Isoamyl_alcohol | mitochondrion | 1.1.1.1, 1.1.1.265 | ADH3 | -
R_ALCD25xi: Aldehyde dehydrogenase  2 phenylethanol  NAD | Phenylacetaldehyde -> 2_phenylethanol | cytosol | 1.1.1.1, 1.1.1.90 | ADH4 or ADH2 or SFA1 or ADH1 or ADH5 | -
R_OHACT5: Alcohol Acetyltransferase  Phenylethanol alcohol | 2_phenylethanol + Acetyl_CoA -> Coenzyme_A + Phenethyl_acetate | cytosol | 2.3.1.224 | ATF1 or ATF2 | -
R_ALCD25xim: Aldehyde dehydrogenase  2 phenylethanol  NAD   mitochondrial | Phenylacetaldehyde -> 2_phenylethanol | mitochondrion | 1.1.1.1, 1.1.1.90 | ADH3 | -
R_ALCD26xi: Aldehyde dehydrogenase  tryptophol  NAD | Indole 3 acetaldehyde -> Indole 3 ethanol | cytosol | 1.1.1.190 | ADH4 or SFA1 or ADH2 or ADH5 or ADH1 | -
R_ALCD26xim: Aldehyde dehydrogenase  tryptophol  NAD   mitochondrial | Indole 3 acetaldehyde -> Indole 3 ethanol | mitochondrion | 1.1.1.190 | ADH3 | -
R_ACHLE3: Ethyl acetate hydrolyzing esterase | Acetic_ester -> Acetate + Ethanol | cytosol | - | IAH1 | -
R_OHACT1: Alcohol Acetyltransferase  ethanol | Acetyl_CoA + Ethanol -> Acetic_ester + Coenzyme_A | cytosol | - | ATF1 or ATF2 | -